A KEGG organism pathway
Organism: Cupriavidus sp. USMAA2-4 (Prokaryotes > Bacteria > Betaproteobacteria > Cupriavidus)
Derived from the reference map by orthology, which does not show that the pathway is active here.

Reaction sequence 1:
Step 1: L-Leucine <=> 4-Methyl-2-oxopentanoate. L-Leucine + 2-Oxoglutarate <=> 4-Methyl-2-oxopentanoate + L-Glutamate (R01090, EC 2.6.1.42). Catalysed by branched-chain amino acid aminotransferase: BKK79_30510.
Step 2: 4-Methyl-2-oxopentanoate + Enzyme N6-(lipoyl)lysine => [Dihydrolipoyllysine-residue (2-methylpropanoyl)transferase] S-(3-methylbutanoyl)dihydrolipoyllysine. 4-Methyl-2-oxopentanoate + Thiamin diphosphate <=> 3-Methyl-1-hydroxybutyl-ThPP + CO2 (R07601, EC 1.2.4.4). Catalysed by 2-oxoisovalerate dehydrogenase E1 component subunit alpha: BKK79_29850; 2-oxoisovalerate dehydrogenase E1 component subunit beta: BKK79_29845; 2-oxoisovalerate dehydrogenase E1 component: BKK79_22400. Then: 3-Methyl-1-hydroxybutyl-ThPP + Enzyme N6-(lipoyl)lysine <=> [Dihydrolipoyllysine-residue (2-methylpropanoyl)transferase] S-(3-methylbutanoyl)dihydrolipoyllysine + Thiamin diphosphate (R07602, EC 1.2.4.4). Catalysed by 2-oxoisovalerate dehydrogenase E1 component subunit alpha: BKK79_29850; 2-oxoisovalerate dehydrogenase E1 component subunit beta: BKK79_29845; 2-oxoisovalerate dehydrogenase E1 component: BKK79_22400.
Step 3: [Dihydrolipoyllysine-residue (2-methylpropanoyl)transferase] S-(3-methylbutanoyl)dihydrolipoyllysine => 3-Methylbutanoyl-CoA + Enzyme N6-(dihydrolipoyl)lysine. 3-Methylbutanoyl-CoA + Enzyme N6-(dihydrolipoyl)lysine <=> CoA + [Dihydrolipoyllysine-residue (2-methylpropanoyl)transferase] S-(3-methylbutanoyl)dihydrolipoyllysine (R04097, EC 2.3.1.168). Catalysed by 2-oxoisovalerate dehydrogenase E2 component (dihydrolipoyl transacylase): BKK79_29840.
Step 4: Enzyme N6-(dihydrolipoyl)lysine => Enzyme N6-(lipoyl)lysine. Enzyme N6-(dihydrolipoyl)lysine + NAD+ <=> Enzyme N6-(lipoyl)lysine + NADH + H+ (R07618, EC 1.8.1.4). Catalysed by dihydrolipoyl dehydrogenase: BKK79_18450, BKK79_19185, BKK79_22415, BKK79_35125.
Step 5: From the product of step 3: 3-Methylbutanoyl-CoA => 3-Methylcrotonyl-CoA. 3-Methylbutanoyl-CoA + FAD <=> 3-Methylcrotonyl-CoA + FADH2 (R04095, EC 1.3.8.4, 1.3.8.7). Catalysed by acyl-CoA dehydrogenase: BKK79_04455, BKK79_04630, BKK79_04775, BKK79_14475, BKK79_24840, BKK79_24895, BKK79_25365, BKK79_27625, BKK79_28345, BKK79_33580; isovaleryl-CoA dehydrogenase: BKK79_32315.
Step 6: 3-Methylcrotonyl-CoA => 3-Methylglutaconyl-CoA. ATP + 3-Methylcrotonyl-CoA + HCO3- <=> ADP + Orthophosphate + 3-Methylglutaconyl-CoA (R04138, EC 6.4.1.4). Catalysed by 3-methylcrotonyl-CoA carboxylase alpha subunit: BKK79_09645, BKK79_23290, BKK79_32300; 3-methylcrotonyl-CoA carboxylase beta subunit: BKK79_32310.
Step 7: 3-Methylglutaconyl-CoA <=> (S)-3-Hydroxy-3-methylglutaryl-CoA. (S)-3-Hydroxy-3-methylglutaryl-CoA <=> 3-Methylglutaconyl-CoA + H2O (R02085, EC 4.2.1.18). Catalysed by methylglutaconyl-CoA hydratase: BKK79_32305.
Step 8: (S)-3-Hydroxy-3-methylglutaryl-CoA => Acetoacetate. (S)-3-Hydroxy-3-methylglutaryl-CoA <=> Acetyl-CoA + Acetoacetate (R01360, EC 4.1.3.4). Catalysed by hydroxymethylglutaryl-CoA lyase: BKK79_09635, BKK79_18115, BKK79_26625.

Further reactions:
Propanoyl-CoA => (S)-Methylmalonyl-CoA. ATP + Propanoyl-CoA + HCO3- <=> ADP + Orthophosphate + (S)-Methylmalonyl-CoA (R01859, EC 6.4.1.3). Catalysed by acetyl-CoA/propionyl-CoA/long-chain acyl-CoA carboxylase, biotin carboxylase, biotin carboxyl carrier protein: BKK79_19685.
L-Leucine <=> 4-Methyl-2-oxopentanoate. L-Leucine + H2O + NAD+ <=> 4-Methyl-2-oxopentanoate + Ammonia + NADH + H+ (R01088, EC 1.4.1.9). Catalysed by leucine dehydrogenase: BKK79_34350.
3-Methyl-2-oxobutanoic acid + Thiamin diphosphate => 2-Methyl-1-hydroxypropyl-ThPP. 3-Methyl-2-oxobutanoic acid + Thiamin diphosphate <=> 2-Methyl-1-hydroxypropyl-ThPP + CO2 (R07599, EC 1.2.4.4). Catalysed by 2-oxoisovalerate dehydrogenase E1 component subunit alpha: BKK79_29850; 2-oxoisovalerate dehydrogenase E1 component subunit beta: BKK79_29845; 2-oxoisovalerate dehydrogenase E1 component: BKK79_22400.
2-Methyl-1-hydroxypropyl-ThPP + Enzyme N6-(lipoyl)lysine <=> [Dihydrolipoyllysine-residue (2-methylpropanoyl)transferase] S-(2-methylpropanoyl)dihydrolipoyllysine + Thiamin diphosphate (R07600, EC 1.2.4.4). Catalysed by 2-oxoisovalerate dehydrogenase E1 component subunit alpha: BKK79_29850; 2-oxoisovalerate dehydrogenase E1 component subunit beta: BKK79_29845; 2-oxoisovalerate dehydrogenase E1 component: BKK79_22400.
(S)-3-Methyl-2-oxopentanoic acid + Thiamin diphosphate => 2-Methyl-1-hydroxybutyl-ThPP. (S)-3-Methyl-2-oxopentanoic acid + Thiamin diphosphate <=> 2-Methyl-1-hydroxybutyl-ThPP + CO2 (R07603, EC 1.2.4.4). Catalysed by 2-oxoisovalerate dehydrogenase E1 component subunit alpha: BKK79_29850; 2-oxoisovalerate dehydrogenase E1 component subunit beta: BKK79_29845; 2-oxoisovalerate dehydrogenase E1 component: BKK79_22400.
Enzyme N6-(lipoyl)lysine + 2-Methyl-1-hydroxybutyl-ThPP => [Dihydrolipoyllysine-residue (2-methylpropanoyl)transferase] S-(2-methylbutanoyl)dihydrolipoyllysine + Thiamin diphosphate. 2-Methyl-1-hydroxybutyl-ThPP + Enzyme N6-(lipoyl)lysine <=> [Dihydrolipoyllysine-residue (2-methylpropanoyl)transferase] S-(2-methylbutanoyl)dihydrolipoyllysine + Thiamin diphosphate (R07604, EC 1.2.4.4). Catalysed by 2-oxoisovalerate dehydrogenase E1 component subunit alpha: BKK79_29850; 2-oxoisovalerate dehydrogenase E1 component subunit beta: BKK79_29845; 2-oxoisovalerate dehydrogenase E1 component: BKK79_22400.
[Dihydrolipoyllysine-residue (2-methylpropanoyl)transferase] S-(2-methylbutanoyl)dihydrolipoyllysine => (S)-2-Methylbutanoyl-CoA + Enzyme N6-(dihydrolipoyl)lysine. (S)-2-Methylbutanoyl-CoA + Enzyme N6-(dihydrolipoyl)lysine <=> CoA + [Dihydrolipoyllysine-residue (2-methylpropanoyl)transferase] S-(2-methylbutanoyl)dihydrolipoyllysine (R03174, EC 2.3.1.168). Catalysed by 2-oxoisovalerate dehydrogenase E2 component (dihydrolipoyl transacylase): BKK79_29840.
(S)-2-Methylbutanoyl-CoA => 2-Methylbut-2-enoyl-CoA. (S)-2-Methylbutanoyl-CoA + Acceptor <=> 2-Methylbut-2-enoyl-CoA + Reduced acceptor (R03172, EC 1.3.8.1, 1.3.8.7). Catalysed by butyryl-CoA dehydrogenase: BKK79_09690; acyl-CoA dehydrogenase: BKK79_04455, BKK79_04630, BKK79_04775, BKK79_14475, BKK79_24840, BKK79_24895, BKK79_25365, BKK79_27625, BKK79_28345, BKK79_33580.
2-Methylbut-2-enoyl-CoA => (2S,3S)-3-Hydroxy-2-methylbutanoyl-CoA. (2S,3S)-3-Hydroxy-2-methylbutanoyl-CoA <=> 2-Methylbut-2-enoyl-CoA + H2O (R04204, EC 4.2.1.17). Catalysed by enoyl-CoA hydratase: BKK79_13290.
2-Methylacetoacetyl-CoA => Propanoyl-CoA + Acetyl-CoA. Propanoyl-CoA + Acetyl-CoA <=> CoA + 2-Methylacetoacetyl-CoA (R00927, EC 2.3.1.16). Catalysed by acetyl-CoA acyltransferase: BKK79_01360, BKK79_04815, BKK79_06265, BKK79_08245, BKK79_14490, BKK79_20850, BKK79_28715, BKK79_31400.
Acetyl-CoA <=> Acetoacetyl-CoA. 2 Acetyl-CoA <=> CoA + Acetoacetyl-CoA (R00238, EC 2.3.1.16, 2.3.1.9). Catalysed by acetyl-CoA C-acetyltransferase: BKK79_01360, BKK79_20850, BKK79_28715, BKK79_31400, BKK79_02720, BKK79_09700, BKK79_19440, BKK79_19480, BKK79_24915, BKK79_32465, BKK79_35040; acetyl-CoA acyltransferase: BKK79_01360, BKK79_04815, BKK79_06265, BKK79_08245, BKK79_14490, BKK79_20850, BKK79_28715, BKK79_31400.
[Dihydrolipoyllysine-residue (2-methylpropanoyl)transferase] S-(2-methylpropanoyl)dihydrolipoyllysine => 2-Methylpropanoyl-CoA + Enzyme N6-(dihydrolipoyl)lysine. 2-Methylpropanoyl-CoA + Enzyme N6-(dihydrolipoyl)lysine <=> CoA + [Dihydrolipoyllysine-residue (2-methylpropanoyl)transferase] S-(2-methylpropanoyl)dihydrolipoyllysine (R02662, EC 2.3.1.168). Catalysed by 2-oxoisovalerate dehydrogenase E2 component (dihydrolipoyl transacylase): BKK79_29840.
2-Methylpropanoyl-CoA => 2-Methylprop-2-enoyl-CoA. 2-Methylpropanoyl-CoA + Acceptor <=> 2-Methylprop-2-enoyl-CoA + Reduced acceptor (R02661, EC 1.3.8.1, 1.3.8.7). Catalysed by butyryl-CoA dehydrogenase: BKK79_09690; acyl-CoA dehydrogenase: BKK79_04455, BKK79_04630, BKK79_04775, BKK79_14475, BKK79_24840, BKK79_24895, BKK79_25365, BKK79_27625, BKK79_28345, BKK79_33580.
2-Methylprop-2-enoyl-CoA => (S)-3-Hydroxyisobutyryl-CoA. 2-Methylprop-2-enoyl-CoA + H2O <=> (S)-3-Hydroxyisobutyryl-CoA (R04224, EC 4.2.1.17). Catalysed by enoyl-CoA hydratase: BKK79_13290.
(S)-3-Hydroxyisobutyrate <=> (S)-Methylmalonate semialdehyde. (S)-3-Hydroxyisobutyrate + NAD+ <=> (S)-Methylmalonate semialdehyde + NADH + H+ (R05066, EC 1.1.1.31). Catalysed by 3-hydroxyisobutyrate dehydrogenase: BKK79_05210, BKK79_10365, BKK79_31030.
(S)-Methylmalonate semialdehyde => Methylmalonate. (S)-Methylmalonate semialdehyde + NAD+ + H2O <=> Methylmalonate + NADH + H+ (R03869, EC 1.2.1.3). Catalysed by aldehyde dehydrogenase (NAD+): BKK79_02600, BKK79_05990.
Methylmalonate => (R)-Methylmalonyl-CoA. Methylmalonate + CoA + ATP <=> (R)-Methylmalonyl-CoA + AMP + Diphosphate (R03383, EC 6.2.1.-). Catalysed by malonyl-CoA/methylmalonyl-CoA synthetase: BKK79_15025.
3-Methylcrotonyl-CoA <=> 3-Hydroxyisovaleryl-CoA. 3-Hydroxyisovaleryl-CoA <=> 3-Methylcrotonyl-CoA + H2O (R04137, EC 4.2.1.17). Catalysed by enoyl-CoA hydratase: BKK79_13290.
Acetoacetate <=> Acetoacetyl-CoA. Succinyl-CoA + Acetoacetate <=> Succinate + Acetoacetyl-CoA (R00410, EC 2.8.3.5). Catalysed by 3-oxoacid CoA-transferase subunit A: BKK79_03325; 3-oxoacid CoA-transferase subunit B: BKK79_03320.
Acetoacetate => Acetoacetyl-CoA. ATP + Acetoacetate + CoA <=> AMP + Diphosphate + Acetoacetyl-CoA (R01357, EC 6.2.1.16). Catalysed by acetoacetyl-CoA synthetase: BKK79_10720, BKK79_16160.
L-Valine <=> 3-Methyl-2-oxobutanoic acid. L-Valine + 2-Oxoglutarate <=> 3-Methyl-2-oxobutanoic acid + L-Glutamate (R01214, EC 2.6.1.42). Catalysed by branched-chain amino acid aminotransferase: BKK79_30510.
L-Valine <=> 3-Methyl-2-oxobutanoic acid. L-Valine + H2O + NAD+ <=> 3-Methyl-2-oxobutanoic acid + Ammonia + NADH + H+ (R01434, EC 1.4.1.9). Catalysed by leucine dehydrogenase: BKK79_34350.
2-Methyl-3-oxopropanoate => Propanoyl-CoA. 2-Methyl-3-oxopropanoate + CoA + NAD+ <=> Propanoyl-CoA + CO2 + NADH + H+ (R00922, EC 1.2.1.27). Catalysed by malonate-semialdehyde dehydrogenase (acetylating) / methylmalonate-semialdehyde dehydrogenase: BKK79_05205, BKK79_29770, BKK79_31035.
L-Isoleucine <=> (S)-3-Methyl-2-oxopentanoic acid. L-Isoleucine + 2-Oxoglutarate <=> (S)-3-Methyl-2-oxopentanoic acid + L-Glutamate (R02199, EC 2.6.1.42). Catalysed by branched-chain amino acid aminotransferase: BKK79_30510.
L-3-Aminoisobutanoate <=> (S)-Methylmalonate semialdehyde. L-Alanine + (S)-Methylmalonate semialdehyde <=> Pyruvate + L-3-Aminoisobutanoate (R04187, EC 2.6.1.18). Catalysed by beta-alanine--pyruvate transaminase: BKK79_09090.

This pathway is Valine, leucine and isoleucine degradation - Cupriavidus sp. USMAA2-4.
KEGG pathway cuu00280
Class: Metabolism > Amino acid metabolism

Modules complete in this genome:
Leucine degradation, leucine => acetoacetate + acetyl-CoA (M00036)
